# Sulfur cycle - Streptococcus pyogenes M1 476 (serotype M1)
KEGG pathway spym01320
Organism: Streptococcus pyogenes M1 476 (serotype M1) (Prokaryotes > Bacteria > Bacilli > Streptococcus)
Projected from a reference pathway through KEGG orthologs, so not all of it need apply to this organism.
Only part of this genome's gene assignments is listed here.
Class: Pathway map

Reactions
- Hydrogen sulfide => L-Cysteine. O-Acetyl-L-serine + Hydrogen sulfide <=> L-Cysteine + Acetate (R00897, EC 2.5.1.47). Catalysed by cysteine synthase: cysM (M1GAS476_1405).

Modules complete in this genome
- Cysteine biosynthesis, serine => cysteine (M00021)
